S20_minglc_871_04-11-2021 (andreas-wagner-uzh/community-assembly-2022): Caffeine metabolism
Organism: an organism or community that the file does not name
7 reactions.
The model file names no subsystems; reactions are grouped by the subsystem or pathway that their identifiers have in BiGG, VMH, KEGG or MetaCyc, so a group may be only a fragment of its pathway.

- NADH + O2 + H+ + Caffeine -> H2O + NAD + Formaldehyde + Theophylline in the cytosol. rxn07761, no gene assigned.
- NADPH + O2 + H+ + 3-Methylxanthine -> H2O + NADP + Formaldehyde + xan in the cytosol. rxn07758, no gene assigned.
- NADH + O2 + H+ + Caffeine -> H2O + NAD + Formaldehyde + Paraxanthine in the cytosol. rxn07744, no gene assigned.
- NADH + O2 + H+ + Paraxanthine -> H2O + NAD + Formaldehyde + 7-Methylxanthine in the cytosol. rxn07747, no gene assigned.
- NADPH + O2 + H+ + Paraxanthine -> H2O + NADP + Formaldehyde + 1-Methylxanthine in the cytosol. rxn07750, no gene assigned.
- NADPH + O2 + H+ + 1-Methylxanthine -> H2O + NADP + Formaldehyde + xan in the cytosol. rxn07760, no gene assigned.
- S-Adenosyl-L-methionine + H+ + xtsn -> S-Adenosyl-homocysteine + 7-Methylxanthosine in the cytosol. S-adenosyl-L-methionine:xanthosine N7-methyltransferase, no gene assigned.